One subsystem of 2702.337 (emmamglass/bacterialvaginosis_interactions), a genome-scale metabolic model of Gardnerella vaginalis: 5 reactions and 6 genes.
The model file names no subsystems; reactions are grouped by the subsystem or pathway that their identifiers have in BiGG, VMH, KEGG or MetaCyc, so a group may be only a fragment of its pathway.
Identifiers like gvg:HMPREF0421_20527 are KEGG genes, often of other species, which seem to stand in for this genome's matching genes.

- 2-Hydroxybutyrate + NAD <=> 2-Oxobutyrate + NADH + H+ in the cytosol. 2-Hydroxybutyrate:NAD+ oxidoreductase (EC 1.1.1.27), encoded by gvg:HMPREF0421_20527 or gva:HMPREF0424_0663.
- CoA + 2-Oxobutyrate <=> Formate + Propionyl-CoA in the cytosol. 2-Oxobutanoate formate lyase (EC 2.3.1.-, 2.3.1.54), encoded by gvg:HMPREF0421_20633.
- Propionyl-CoA + Phosphate <=> Propionyl phosphate + CoA in the cytosol. PTAALT-RXN (EC 2.3.1.-, 2.3.1.222, 2.3.1.8), encoded by gvh:HMPREF9231_0975.
- Propionate + ATP <=> ADP + Propionyl phosphate in the cytosol. ATP:propanoate phosphotransferase (EC 2.7.2.1, 2.7.2.15), encoded by gvh:HMPREF9231_0976.
- 1,2-Propanediol + NAD <=> L-Lactaldehyde + NADH + H+ in the cytosol. Propane-1,2-diol:NAD+ oxidoreductase (EC 1.1.1.77), encoded by gvh:HMPREF9231_0868.

Genes: gvg:HMPREF0421_20527, gva:HMPREF0424_0663, gvh:HMPREF9231_0975, gvh:HMPREF9231_0868, gvh:HMPREF9231_0976, gvg:HMPREF0421_20633

Subsystem: Propanoate metabolism